One subsystem of MJR8396C (wtscott31/megasphaera-mjr8396c-gem), a genome-scale metabolic model of an organism or community that the file does not name: 3 reactions and 6 genes.

- CoA + 2-Oxobutyrate → Formate + Propionyl-CoA in the cytosol. propanoyl-CoA:formate C-propanoyltransferase (EC 2.3.1.54), no gene assigned. KEGG R06987; MetaNetX MNXR102135.
- Pyruvate + CoA → Acetyl-CoA + Formate in the cytosol. Acetyl-CoA:formate C-acetyltransferase (EC 2.3.1.54), encoded by KQ958150_1_16 or KQ958195_1_25. KEGG R00212; MetaNetX MNXR102514.
- H+ + CO2 + Acetyl-CoA + 2 Reducedferredoxin ⇌ Pyruvate + CoA + 2 Oxidizedferredoxin in the cytosol. pyruvate ferredoxin oxidoreductase (EC 1.2.7.1), encoded by KQ958147_1_31 or KQ958154_1_3 or KQ958172_1_34 or KQ958210_1_36.

Subsystem: reductive monocarboxylic acid cycle